One subsystem of 376_genome (pavan-kumar-s/community_modelling), a genome-scale metabolic model of an organism or community that the file does not name: 8 reactions and 3 genes.

- 2-Oxoglutarate + L-Aspartate ⇌ L-Glutamate + Oxaloacetate in the cytosol. L-Aspartate:2-oxoglutarate aminotransferase (EC 2.6.1.1), encoded by NODE_1_1491971_1493128.
- 2-Oxoglutarate + L-Phenylalanine ⇌ L-Glutamate + Phenylpyruvate in the cytosol. L-Phenylalanine:2-oxoglutarate aminotransferase (EC 2.6.1.1, 2.6.1.57, 2.6.1.27), encoded by NODE_1_1491971_1493128 or NODE_10_140831_141982.
- 2-Oxoglutarate + L-Tyrosine ⇌ L-Glutamate + p-hydroxyphenylpyruvate in the cytosol. L-Tyrosine:2-oxoglutarate aminotransferase (EC 2.6.1.1), encoded by NODE_1_1491971_1493128 or NODE_10_140831_141982.
- 2-Oxoglutarate + L-Cysteine ⇌ L-Glutamate + Mercaptopyruvate in the cytosol. L-Cysteine:2-oxoglutarate aminotransferase (EC 2.6.1.1), encoded by NODE_1_1491971_1493128.
- 2-Oxoglutarate + L-Cysteate ⇌ L-Glutamate + 3-Sulfopyruvate in the cytosol. L-Cysteate:2-oxoglutarate aminotransferase (EC 2.6.1.1), encoded by NODE_1_1491971_1493128.
- 2-Oxoglutarate + 3-Sulfinoalanine ⇌ L-Glutamate + 3-Sulfinopyruvate in the cytosol. 3-Sulfino-L-alanine:2-oxoglutarate aminotransferase (EC 2.6.1.1), encoded by NODE_1_1491971_1493128.
- 2-Oxoglutarate + (2S,4R)-2-amino-4-hydroxypentanedioate ⇌ L-Glutamate + (2R)-2-hydroxy-4-oxopentanedioate in the cytosol. L-erythro-4-Hydroxyglutamate:2-oxoglutarate aminotransferase (EC 2.6.1.1), encoded by NODE_1_1491971_1493128.
- L-Aspartate → NH3 + Fumarate in the cytosol. L-Aspartate ammonia-lyase (EC 4.3.1.1), encoded by NODE_8_235744_237135.

Subsystem: L-glutamate degradation II